Lipopolysaccharide biosynthesis - Acidithiobacillus caldus SM-1
KEGG pathway acu00540
Organism: Acidithiobacillus caldus SM-1 (Prokaryotes > Bacteria > other Pseudomonadota > Acidithiobacillus)
Derived from the reference map by orthology, which does not show that the pathway is active here.
Class: Metabolism > Glycan biosynthesis and metabolism

KDO2-lipid A biosynthesis, Raetz pathway, LpxL-LpxM type (module M00060, partly present):
1. UDP-N-acetyl-alpha-D-glucosamine => UDP-3-O-(3-hydroxytetradecanoyl)-N-acetylglucosamine. (3R)-3-Hydroxytetradecanoyl-[acyl-carrier protein] + UDP-N-acetyl-alpha-D-glucosamine <=> Acyl-carrier protein + UDP-3-O-(3-hydroxytetradecanoyl)-N-acetylglucosamine (R04567, EC 2.3.1.129). Catalysed by UDP-N-acetylglucosamine acyltransferase: Atc_0853.
2. UDP-3-O-(3-hydroxytetradecanoyl)-N-acetylglucosamine => UDP-3-O-(3-hydroxytetradecanoyl)-D-glucosamine. UDP-3-O-(3-hydroxytetradecanoyl)-N-acetylglucosamine + H2O <=> UDP-3-O-(3-hydroxytetradecanoyl)-D-glucosamine + Acetate (R04587, EC 3.5.1.108). Catalysed by UDP-3-O-[3-hydroxymyristoyl] N-acetylglucosamine deacetylase: Atc_2646.
3. UDP-3-O-(3-hydroxytetradecanoyl)-D-glucosamine => UDP-2,3-bis(3-hydroxytetradecanoyl)glucosamine. UDP-3-O-(3-hydroxytetradecanoyl)-D-glucosamine + (3R)-3-Hydroxytetradecanoyl-[acyl-carrier protein] <=> UDP-2,3-bis(3-hydroxytetradecanoyl)glucosamine + Acyl-carrier protein (R04550, EC 2.3.1.191). Catalysed by UDP-3-O-[3-hydroxymyristoyl] glucosamine N-acyltransferase: Atc_0851.
4. UDP-2,3-bis(3-hydroxytetradecanoyl)glucosamine => Lipid X. UDP-2,3-bis(3-hydroxytetradecanoyl)glucosamine + H2O <=> UMP + Lipid X (R04549, EC 3.6.1.54). Catalysed by UDP-2,3-diacylglucosamine hydrolase: Atc_2449.
5. UDP-2,3-bis(3-hydroxytetradecanoyl)glucosamine + Lipid X => Lipid A disaccharide. UDP-2,3-bis(3-hydroxytetradecanoyl)glucosamine + Lipid X <=> UDP + Lipid A disaccharide (R04606, EC 2.4.1.182). Catalysed by lipid-A-disaccharide synthase: Atc_0856.
6. Lipid A disaccharide => 2,3,2'3'-Tetrakis(3-hydroxytetradecanoyl)-D-glucosaminyl-1,6-beta-D-glucosamine 1,4'-bisphosphate. ATP + Lipid A disaccharide <=> ADP + 2,3,2'3'-Tetrakis(3-hydroxytetradecanoyl)-D-glucosaminyl-1,6-beta-D-glucosamine 1,4'-bisphosphate (R04657, EC 2.7.1.130). Catalysed by tetraacyldisaccharide 4'-kinase: Atc_0324.
7. 2,3,2'3'-Tetrakis(3-hydroxytetradecanoyl)-D-glucosaminyl-1,6-beta-D-glucosamine 1,4'-bisphosphate => 3-Deoxy-D-manno-octulosonyl-lipid IV(A). 2,3,2'3'-Tetrakis(3-hydroxytetradecanoyl)-D-glucosaminyl-1,6-beta-D-glucosamine 1,4'-bisphosphate + CMP-3-deoxy-D-manno-octulosonate <=> 3-Deoxy-D-manno-octulosonyl-lipid IV(A) + CMP (R04658, EC 2.4.99.12). Catalysed by 3-deoxy-D-manno-octulosonic-acid transferase: Atc_0385.
8. 3-Deoxy-D-manno-octulosonyl-lipid IV(A) => KDO2-lipid IVA. 3-Deoxy-D-manno-octulosonyl-lipid IV(A) + CMP-3-deoxy-D-manno-octulosonate <=> KDO2-lipid IVA + CMP (R05074, EC 2.4.99.13). Catalysed by 3-deoxy-D-manno-octulosonic-acid transferase: Atc_0385.
9. KDO2-lipid IVA => Lauroyl-KDO2-lipid IV(A). Dodecanoyl-[acyl-carrier protein] + KDO2-lipid IVA <=> Lauroyl-KDO2-lipid IV(A) + Acyl-carrier protein (R05146, EC 2.3.1.241). Catalysed by Kdo2-lipid IVA lauroyltransferase/acyltransferase: Atc_2827.
10. Lauroyl-KDO2-lipid IV(A) => KDO2-lipid A. Reaction R05075. No gene is listed for this step.

Further reactions:
  Lipid IVB => Deacyl-lipid IVB. Lipid IVB + H2O <=> Deacyl-lipid IVB + (R)-3-Hydroxymyristic acid (R12198, EC 3.1.1.-). Catalysed by lipid A 3-O-deacylase: Atc_2611.
  2,3,2'3'-Tetrakis(3-hydroxytetradecanoyl)-D-glucosaminyl-1,6-beta-D-glucosamine 1,4'-bisphosphate => Deacyl-lipid IVA. 2,3,2'3'-Tetrakis(3-hydroxytetradecanoyl)-D-glucosaminyl-1,6-beta-D-glucosamine 1,4'-bisphosphate + H2O <=> Deacyl-lipid IVA + (R)-3-Hydroxymyristic acid (R12199, EC 3.1.1.-). Catalysed by lipid A 3-O-deacylase: Atc_2611.
  Octadecanoyl-[acyl-carrier protein] + H. pylori KDO2-lipid IVA <=> Stearoyl-KDO2-lipid IVA + Acyl-carrier protein (R12193, EC 2.3.1.-). Catalysed by Kdo2-lipid IVA lauroyltransferase/acyltransferase: Atc_2827.
  3-Deoxy-D-manno-octulosonyl-lipid IV(A) + CMP-3-deoxy-D-manno-octulosonate <=> Di[3-deoxy-D-manno-octulosonyl]-lipid IV(A) + CMP (R06285, EC 2.4.99.13). Catalysed by 3-deoxy-D-manno-octulosonic-acid transferase: Atc_0385.

Other genes on the map:
  Atc_2635: Lipopolysaccharide heptosyltransferase I [K02841; EC 2.4.99.23]
  Atc_2766: ADP-heptose--lipooligosaccharide heptosyltransferase II [K02843; EC 2.4.99.24]
  Atc_2638: O-antigen polymerase [K02847; EC 2.4.99.26]
